N-Glycan biosynthesis in Ruminococcus sp. SR1/5
Subsystem of Path2Models BMID000000142583, a genome-scale metabolic model of Ruminococcus sp. SR1/5. It holds 1 reaction and 1 gene.
The model assigns no subsystems; reactions are grouped by the KEGG pathway of their KEGG reaction, so a group may be only a fragment of its pathway. Arrows are two-way because the pipeline did not curate directions.

- H(+) + GDP-alpha-D-mannose + Dolichyl phosphate <=> Dolichyl phosphate D-mannose + GDP(2-) in the intracellular. GDPmannose:dolichyl-phosphate O-beta-D-mannosyltransferase (EC 2.4.1.83), encoded by CK1_05850. KEGG R01009.